A KEGG organism pathway
Organism: Pedobacter sp. WC2423 (Prokaryotes > Bacteria > Bacteroidota > Pedobacter)
The steps and any description are KEGG's general ones. This genome's genes are matched to them by orthology.
Only part of this genome's gene assignments is listed here.

## Reactions
* Penicillin => Penicilloic acid. Penicillin + H2O <=> Penicilloic acid (R06363, EC 3.5.2.6). Catalysed by beta-lactamase class A: bla (AB3G38_09055).

This pathway is Penicillin and cephalosporin biosynthesis - Pedobacter sp. WC2423.
KEGG pathway pedo00311
Class: Metabolism > Biosynthesis of other secondary metabolites
